Organism: Escherichia coli O127:H6 str. E2348/69
Category: Metabolite Pathway / Metabolic
Propagated by homology from SMP0002109

Summary:
In E.coli, trehalose can be only synthesized with high osmolarity, and if the osmolarity is low, then the source of trehalose can be only obtained from external via transportation with trehalose PTS permease. However, sugar can be degraded with both low or high osmolarity in E.coli. Glucokinase can phosphorylate free gluocose into glucose-6-phosphate and both glucose-6-phosphate moieties enter glycolysis.

References:
PMID 8083158, PMID 7610040, PMID 9278503, PMID 9023215, PMID 9205837, PMID 2457575, PMID 2411636, PMID 2960675, PMID 7608078, PMID 8764513

Pathway: Trehalose Degradation I (Low Osmolarity) (SMP0355481, PW361280)